Starch and sucrose metabolism in Proteus mirabilis (strain HI4320)
Subsystem of Path2Models BMID000000141829, a genome-scale metabolic model of Proteus mirabilis (strain HI4320). It holds 15 reactions and 24 genes.
The model assigns no subsystems; reactions are grouped by the KEGG pathway of their KEGG reaction, so a group may be only a fragment of its pathway. Arrows are two-way because the pipeline did not curate directions.

reaction | equation | compartment | EC | gene rule | PMID
alpha-D-Glucose 6-phosphate ketol-isomerase | beta-D-fructofuranose 6-phosphate(2-) <-> alpha-D-glucose 6-phosphate(2-) | intracellular | 5.3.1.9 | pgi or MetaCyc_GJIW_2803_MONOMER | -
alpha-D-Glucose 1-phosphate 1,6-phosphomutase | alpha-D-glucose 6-phosphate(2-) <-> alpha-D-glucose 1-phosphate(2-) | intracellular | 5.4.2.10, 5.4.2.2, 5.4.2.5, 5.4.2.6, 5.4.2.8 | pgm or MetaCyc_GJIW_561_MONOMER | -
UTP:alpha-D-glucose-1-phosphate uridylyltransferase | H(+) + diphosphate(3-) + UDP-D-glucose(2-) <-> H(+) + UTP (3-) + alpha-D-glucose 1-phosphate(2-) | intracellular | 2.7.7.9 | galU or MetaCyc_GJIW_1501_MONOMER or MetaCyc_GJIW_3161_MONOMER | -
UDP-glucose glucophosphohydrolase | H2O + UDP-D-glucose(2-) <-> 2 H(+) + UMP(2-) + alpha-D-glucose 1-phosphate(2-) | intracellular | 3.6.1.45, 3.6.1.8, 3.6.1.9 | mazG | -
Sucrose 6-phosphate fructohydrolase | H2O + Sucrose 6-phosphate <-> beta-D-fructofuranose + alpha-D-glucose 6-phosphate(2-) | intracellular | 3.2.1.26, 3.2.1.- | PMI_RS10790 | -
ATP:D-fructose 6-phosphotransferase | H(+) + ADP + beta-D-fructofuranose 6-phosphate(2-) <-> beta-D-fructofuranose + ATP | intracellular | 2.7.1.1, 2.7.1.4 | PMI_RS10785 or MetaCyc_GJIW_2226_MONOMER | -
sucrose alpha-glucohydrolase | sucrose + H2O <-> beta-D-fructofuranose + alpha-D-glucose | intracellular | 3.2.1.20, 3.2.1.21, 3.2.1.22, 3.2.1.26, 3.2.1.48 | PMI_RS10790 or MetaCyc_GJIW_2227_MONOMER | -
protein-Npi-phospho-L-histidine:sugar phosphotransferase | 2 H(+) + Sucrose 6-phosphate + Protein histidine <-> sucrose + Protein N(pi)-phospho-L-histidine | intracellular | 2.7.1.69 | PMI_RS17475 | -
R02780 | 2 H(+) + alpha,alpha-trehalose 6-phosphate(2-) + Protein histidine <-> alpha,alpha-trehalose + Protein N(pi)-phospho-L-histidine | intracellular | 2.7.1.69 | treB or crr | -
Protein-N(pai)-phosphohistidine:sugar N(pai)-phosphotransferase | 2 H(+) + maltose 6'-phosphate(2-) + Protein histidine <-> maltose + Protein N(pi)-phospho-L-histidine | intracellular | 2.7.1.69 | crr or PMI_RS14745 | -
UDP-glucuronate 4-epimerase | UDP-alpha-D-galacturonate <-> UDP-alpha-D-glucuronate(3-) | intracellular | 5.1.3.6 | PMI_RS07210 or PMI_RS15765 | -
UDP-glucose:NAD+ 6-oxidoreductase | H2O + UDP-D-glucose(2-) + 2 NAD(+) <-> 3 H(+) + 2 NADH(2-) + UDP-alpha-D-glucuronate(3-) | intracellular | 1.1.1.22 | PMI_RS15770 or MetaCyc_GJIW_3246_MONOMER | -
beta-D-Glucose 1-phosphate 1,6-phosphomutase | beta-D-glucose 1-phosphate(2-) <-> beta-D-glucose 6-phosphate(2-) | intracellular | 5.4.2.6 | pgmB or MetaCyc_GJIW_288_MONOMER | -
1,4-(1,3;1,4)-beta-D-Glucan 4-glucanohydrolase | H2O + Cellulose <-> cellobiose + Cellulose | intracellular | 3.2.1.4, 3.2.1.91 | PMI_RS15360 | -
UDP-glucose:glycogen 4-alpha-D-glucosyltransferase | UDP + Cellulose <-> UDP-D-glucose(2-) + Cellulose | intracellular | 2.4.1.12 | bcsA or bcsA | -